A KEGG organism pathway
Organism: Bradyrhizobium sp. RDM4 (Prokaryotes > Bacteria > Alphaproteobacteria > Bradyrhizobium)
Projected from a reference pathway through KEGG orthologs, so not all of it need apply to this organism.
Only part of this genome's gene assignments is listed here.

## Reaction sequence 1 (genes listed for only part of it)
1) D-Fructose 6-phosphate => D-Glucosamine 6-phosphate. L-Glutamine + D-Fructose 6-phosphate <=> L-Glutamate + D-Glucosamine 6-phosphate (R00768, EC 2.6.1.16). Catalysed by glutamine---fructose-6-phosphate transaminase (isomerizing): glmS (ACKN7S_29180).
2) D-Glucosamine 6-phosphate => alpha-D-Glucosamine 1-phosphate. Reaction R02060.
3) alpha-D-Glucosamine 1-phosphate => N-Acetyl-alpha-D-glucosamine 1-phosphate. Acetyl-CoA + alpha-D-Glucosamine 1-phosphate <=> CoA + N-Acetyl-alpha-D-glucosamine 1-phosphate (R05332, EC 2.3.1.157). Catalysed by bifunctional UDP-N-acetylglucosamine pyrophosphorylase / glucosamine-1-phosphate N-acetyltransferase: glmU (ACKN7S_29190).
4) N-Acetyl-alpha-D-glucosamine 1-phosphate => UDP-N-acetyl-alpha-D-glucosamine. UTP + N-Acetyl-alpha-D-glucosamine 1-phosphate <=> Diphosphate + UDP-N-acetyl-alpha-D-glucosamine (R00416, EC 2.7.7.23). Catalysed by bifunctional UDP-N-acetylglucosamine pyrophosphorylase / glucosamine-1-phosphate N-acetyltransferase: glmU.
5) UDP-N-acetyl-alpha-D-glucosamine => UDP-N-acetyl-3-(1-carboxyvinyl)-D-glucosamine. Phosphoenolpyruvate + UDP-N-acetyl-alpha-D-glucosamine <=> UDP-N-acetyl-3-(1-carboxyvinyl)-D-glucosamine + Orthophosphate (R00660, EC 2.5.1.7). Catalysed by UDP-N-acetylglucosamine 1-carboxyvinyltransferase: murA (ACKN7S_09750).
6) UDP-N-acetyl-3-(1-carboxyvinyl)-D-glucosamine => UDP-N-acetylmuramate. Reaction R03191 or R03192.

## Reaction sequence 2 (genes listed for only part of it)
1) Sedoheptulose 7-phosphate => D-glycero-beta-D-manno-Heptose 7-phosphate. Reaction R05645.
2) D-glycero-beta-D-manno-Heptose 7-phosphate => D-glycero-beta-D-manno-Heptose 1,7-bisphosphate. ATP + D-glycero-beta-D-manno-Heptose 7-phosphate <=> ADP + D-glycero-beta-D-manno-Heptose 1,7-bisphosphate (R05646, EC 2.7.1.167). Catalysed by D-beta-D-heptose 7-phosphate kinase / D-beta-D-heptose 1-phosphate adenosyltransferase: rfaE1 (ACKN7S_22315).
3) D-glycero-beta-D-manno-Heptose 1,7-bisphosphate => D-glycero-beta-D-manno-Heptose 1-phosphate. Reaction R05647.
4) D-glycero-beta-D-manno-Heptose 1-phosphate => ADP-D-glycero-beta-D-manno-heptose. ATP + D-glycero-beta-D-manno-Heptose 1-phosphate <=> Diphosphate + ADP-D-glycero-beta-D-manno-heptose (R05644, EC 2.7.7.70). Catalysed by D-beta-D-heptose 7-phosphate kinase / D-beta-D-heptose 1-phosphate adenosyltransferase: rfaE1.
5) ADP-D-glycero-beta-D-manno-heptose <=> ADP-L-glycero-beta-D-manno-heptose (R05176, EC 5.1.3.20). Catalysed by ADP-L-glycero-D-manno-heptose 6-epimerase: rfaD (ACKN7S_22310).

## Reaction sequence 3 (genes listed for only part of it)
1) alpha-D-Glucose => alpha-D-Glucose 6-phosphate. ATP + alpha-D-Glucose <=> ADP + alpha-D-Glucose 6-phosphate (R01786, EC 2.7.1.2). Catalysed by glucokinase: glk (ACKN7S_28920).
2) alpha-D-Glucose 6-phosphate => D-Glucose 1-phosphate. D-Glucose 1-phosphate <=> alpha-D-Glucose 6-phosphate (R00959, EC 5.4.2.2). Catalysed by phosphoglucomutase: pgm (ACKN7S_38895).
3) D-Glucose 1-phosphate => UDP-glucose. Reaction R00289.

## Further reactions
* GDP-mannose => GDP-4-dehydro-6-deoxy-D-mannose. GDP-mannose <=> GDP-4-dehydro-6-deoxy-D-mannose + H2O (R00888, EC 4.2.1.47). Catalysed by GDPmannose 4,6-dehydratase: gmd (ACKN7S_02690), gmd (ACKN7S_21980), gmd (ACKN7S_24385).
* N-Acetylmuramate => N-Acetylmuramic acid alpha-1-phosphate. N-Acetylmuramate + ATP <=> N-Acetylmuramic acid alpha-1-phosphate + ADP (R11024, EC 2.7.1.221). Catalysed by N-acetylmuramate 1-kinase: tsaE (ACKN7S_09440).
* UDP-glucose <=> UDP-alpha-D-galactose (R00291, EC 5.1.3.2). Catalysed by UDP-glucose 4-epimerase: galE (ACKN7S_22240).
* D-Glucose 1-phosphate => ADP-glucose. ATP + D-Glucose 1-phosphate <=> Diphosphate + ADP-glucose (R00948, EC 2.7.7.27). Catalysed by glucose-1-phosphate adenylyltransferase: glgC (ACKN7S_17910).
* N-Acetyl-D-glucosamine => N-Acetyl-alpha-D-glucosamine 1-phosphate. N-Acetyl-D-glucosamine + ATP <=> N-Acetyl-alpha-D-glucosamine 1-phosphate + ADP (R08968, EC 2.7.1.162, 2.7.1.-). Catalysed by N-acetylmuramate 1-kinase: tsaE.

Name of this pathway: Biosynthesis of nucleotide sugars - Bradyrhizobium sp. RDM4
KEGG pathway brar01250
Class: Pathway map

## Modules complete in this genome
* UDP-GlcNAc biosynthesis, prokaryotes, Fru-6P => UDP-GlcNAc (M00909)
* UDP-MurNAc biosynthesis, Fru-6P => UDP-MurNAc (M00995)
